One subsystem of agita_genomic (mishakula-group/Dechloromonas_agitata_GSM), a genome-scale metabolic model of an organism or community that the file does not name: 6 reactions and 7 genes.
The model file names no subsystems; reactions are grouped by the subsystem or pathway that their identifiers have in BiGG, VMH, KEGG or MetaCyc, so a group may be only a fragment of its pathway.

- 3-Hydroxy-3-(4-methylpent-3-en-1-yl)glutaryl-CoA0 [agitata_c] + 0.01 agitata_rxn07879_agitata_c0_agitata_c upper bound [fraction_reaction] <=> Acetate0 [agitata_c] + 7-Methyl-3-oxo-6-octenoyl-CoA0 [agitata_c] + 0.01 agitata_rxn07879_agitata_c0_agitata_c lower bound [fraction_reaction]. 3-hydroxy-3-(4-methylpent-3-en-1-yl)glutaryl-CoA acetate-lyase (7-methyl-3-oxooct-6-enoyl-CoA-forming) (EC 4.1.3.4), encoded by agitata_NZ_KI912532_1_793776_794672.
- CoA0 [agitata_c] + 7-Methyl-3-oxo-6-octenoyl-CoA0 [agitata_c] + 0.01 agitata_rxn07880_agitata_c0_agitata_c upper bound [fraction_reaction] <=> Acetyl-CoA0 [agitata_c] + 5-Methylhex-4-enoyl-CoA0 [agitata_c] + 0.01 agitata_rxn07880_agitata_c0_agitata_c lower bound [fraction_reaction]. 7-methyl-3-oxo-6-octenoyl-CoA:acetyl-CoA C-acyltransferase (EC 2.3.1.16), encoded by agitata_NZ_KI912532_1_2268105_2269373.
- CoA0 [agitata_c] + 5-Methyl-3-oxo-4-hexenoyl-CoA0 [agitata_c] + 0.01 agitata_rxn07884_agitata_c0_agitata_c upper bound [fraction_reaction] <=> Dimethylacryloyl-CoA0 [agitata_c] + Acetyl-CoA0 [agitata_c] + H+0 [agitata_c] + 0.01 agitata_rxn07884_agitata_c0_agitata_c lower bound [fraction_reaction]. 3-methylcrotonyl-CoA:acetyl-CoA C-acyltransferase (EC 2.3.1.16), encoded by agitata_NZ_KI912532_1_2268105_2269373.
- 3-Hydroxy-5-methylhex-4-enoyl-CoA0 [agitata_c] + NAD0 [agitata_c] + 0.01 agitata_rxn07883_agitata_c0_agitata_c upper bound [fraction_reaction] <=> 5-Methyl-3-oxo-4-hexenoyl-CoA0 [agitata_c] + H+0 [agitata_c] + NADH0 [agitata_c] + 0.01 agitata_rxn07883_agitata_c0_agitata_c lower bound [fraction_reaction]. 3-hydroxy-5-methylhex-4-enoyl-CoA:NAD+ oxidoreductase (EC 1.1.1.35), encoded by agitata_NZ_KI912532_1_2270363_2272231.
- ATP0 [agitata_c] + Geranoyl-CoA0 [agitata_c] + H2CO30 [agitata_c] + 0.01 agitata_rxn11569_agitata_c0_agitata_c upper bound [fraction_reaction] <=> ADP0 [agitata_c] + Isohexenyl-glutaconyl-CoA0 [agitata_c] + H+0 [agitata_c] + Phosphate0 [agitata_c] + 0.01 agitata_rxn11569_agitata_c0_agitata_c lower bound [fraction_reaction]. geranoyl-CoA:carbon-dioxide ligase (ADP-forming) (EC 6.4.1.5), encoded by (agitata_NZ_KI912532_1_1107628_1109628 or agitata_NZ_KI912532_1_791449_793437) and agitata_NZ_KI912532_1_789041_790645.
- (2E)-5-Methylhexa-2,4-dienoyl-CoA0 [agitata_c] + H2O0 [agitata_c] + 0.01 agitata_rxn07882_agitata_c0_agitata_c upper bound [fraction_reaction] <=> 3-Hydroxy-5-methylhex-4-enoyl-CoA0 [agitata_c] + 0.01 agitata_rxn07882_agitata_c0_agitata_c lower bound [fraction_reaction]. 3-hydroxy-5-methylhex-4-enoyl-CoA hydro-lyase (EC 4.2.1.17), encoded by agitata_NZ_KI912532_1_2270378_2272243.

Genes: agitata_NZ_KI912532_1_793776_794672, agitata_NZ_KI912532_1_2268105_2269373, agitata_NZ_KI912532_1_2270378_2272243, agitata_NZ_KI912532_1_2270363_2272231, agitata_NZ_KI912532_1_1107628_1109628, agitata_NZ_KI912532_1_791449_793437, agitata_NZ_KI912532_1_789041_790645

Subsystem: Geraniol degradation